A KEGG organism pathway
Organism: Pedobacter sp. D749 (Prokaryotes > Bacteria > Bacteroidota > Pedobacter)
Projected from a reference pathway through KEGG orthologs, so not all of it need apply to this organism.
Only part of this genome's gene assignments is listed here. (part 2 of 4)

Reaction sequence 13:
2) [Lipoyl-carrier protein E2]-N6-octanoyl-L-lysine <=> Enzyme N6-(dihydrolipoyl)lysine. [Lipoyl-carrier protein E2]-N6-octanoyl-L-lysine + [Fe-S] cluster scaffold protein carrying a [4Fe-4S]2+ cluster + 2 S-Adenosyl-L-methionine + 2 Reduced [2Fe-2S] ferredoxin + 8 H+ <=> Enzyme N6-(dihydrolipoyl)lysine + [Fe-S] cluster scaffold protein + 2 Hydrogen sulfide + 4 Fe2+ + 2 L-Methionine + 2 5'-Deoxyadenosine + 2 Oxidized [2Fe-2S] ferredoxin (R12423, EC 2.8.1.8). Catalysed by lipoyl synthase: lipA (KYH19_23635).
3) From the substrate of step 1: Octanoyl-[acp] <=> [Glycine cleavage system H]-N6-octanoyl-L-lysine. Octanoyl-[acp] + Glycine cleavage system H <=> [Glycine cleavage system H]-N6-octanoyl-L-lysine + Acyl-carrier protein (R12428, EC 2.3.1.181). Catalysed by lipoyl(octanoyl) transferase: lipB.
4) [Glycine cleavage system H]-N6-octanoyl-L-lysine <=> Dihydrolipoylprotein. [Glycine cleavage system H]-N6-octanoyl-L-lysine + [Fe-S] cluster scaffold protein carrying a [4Fe-4S]2+ cluster + 2 S-Adenosyl-L-methionine + 2 Reduced [2Fe-2S] ferredoxin + 8 H+ <=> Dihydrolipoylprotein + [Fe-S] cluster scaffold protein + 2 Hydrogen sulfide + 4 Fe2+ + 2 L-Methionine + 2 5'-Deoxyadenosine + 2 Oxidized [2Fe-2S] ferredoxin (R12424, EC 2.8.1.8). Catalysed by lipoyl synthase: lipA.

Reaction sequence 14 (genes listed for only part of it):
1) D-Ribulose 5-phosphate <=> D-Arabinose 5-phosphate. Reaction R01530.
2) D-Arabinose 5-phosphate <=> 3-Deoxy-D-manno-octulosonate 8-phosphate. 3-Deoxy-D-manno-octulosonate 8-phosphate + Orthophosphate <=> Phosphoenolpyruvate + D-Arabinose 5-phosphate + H2O (R03254, EC 2.5.1.55). Catalysed by 2-dehydro-3-deoxyphosphooctonate aldolase (KDO 8-P synthase): kdsA (KYH19_10275).
3) 3-Deoxy-D-manno-octulosonate 8-phosphate <=> 3-Deoxy-D-manno-octulosonate. 3-Deoxy-D-manno-octulosonate 8-phosphate + H2O <=> 3-Deoxy-D-manno-octulosonate + Orthophosphate (R03350, EC 3.1.3.45). Catalysed by 3-deoxy-D-manno-octulosonate 8-phosphate phosphatase (KDO 8-P phosphatase): KYH19_03270.
4) 3-Deoxy-D-manno-octulosonate <=> CMP-3-deoxy-D-manno-octulosonate. CTP + 3-Deoxy-D-manno-octulosonate <=> Diphosphate + CMP-3-deoxy-D-manno-octulosonate (R03351, EC 2.7.7.38). Catalysed by 3-deoxy-manno-octulosonate cytidylyltransferase (CMP-KDO synthetase): kdsB (KYH19_06875).

Reaction sequence 15 (genes listed for only part of it):
1) Oxaloacetate + Acetyl-CoA <=> Citrate. Reaction R00351.
2) Citrate <=> Isocitrate. Reaction R01325 then R01900 or R01324.
3) Isocitrate <=> 2-Oxoglutarate. Isocitrate + NADP+ <=> Oxalosuccinate + NADPH + H+ (R01899, EC 1.1.1.42). Catalysed by isocitrate dehydrogenase: KYH19_02250. Then: Oxalosuccinate <=> 2-Oxoglutarate + CO2 (R00268, EC 1.1.1.42). Catalysed by isocitrate dehydrogenase: KYH19_02250. Alternatively: Isocitrate + NADP+ <=> 2-Oxoglutarate + CO2 + NADPH + H+ (R00267, EC 1.1.1.42). Catalysed by isocitrate dehydrogenase: KYH19_02250.

Reaction sequence 16 (genes listed for only part of it):
1) L-Valine <=> 3-Methyl-2-oxobutanoic acid. Reaction R01214 (ilvE), as in step 5 of reaction sequence 3.
2) 3-Methyl-2-oxobutanoic acid <=> 2-Dehydropantoate. 5,10-Methylenetetrahydrofolate + 3-Methyl-2-oxobutanoic acid + H2O <=> Tetrahydrofolate + 2-Dehydropantoate (R01226, EC 2.1.2.11). Catalysed by 3-methyl-2-oxobutanoate hydroxymethyltransferase: panB (KYH19_14490).
3) 2-Dehydropantoate <=> (R)-Pantoate. Reaction R02472.
4) New starting compound: L-Aspartate <=> beta-Alanine. Reaction R00489.
5) (R)-Pantoate + beta-Alanine <=> Pantothenate. ATP + (R)-Pantoate + beta-Alanine <=> AMP + Diphosphate + Pantothenate (R02473, EC 6.3.2.1). Catalysed by pantoate--beta-alanine ligase: panC (KYH19_18920).

Reaction sequence 17 (genes listed for only part of it):
1) Pimeloyl-[acyl-carrier protein] <=> 8-Amino-7-oxononanoate. Reaction R10124.
2) New starting compound: Pimeloyl-CoA <=> 8-Amino-7-oxononanoate. Reaction R03210.
3) 8-Amino-7-oxononanoate <=> 7,8-Diaminononanoate. S-Adenosyl-L-methionine + 8-Amino-7-oxononanoate <=> S-Adenosyl-4-methylthio-2-oxobutanoate + 7,8-Diaminononanoate (R03231, EC 2.6.1.62). Catalysed by adenosylmethionine---8-amino-7-oxononanoate aminotransferase: bioA (KYH19_06960).
4) 7,8-Diaminononanoate <=> Dethiobiotin. ATP + 7,8-Diaminononanoate + CO2 <=> ADP + Orthophosphate + Dethiobiotin (R03182, EC 6.3.3.3). Catalysed by dethiobiotin synthetase: bioD (KYH19_09995).
5) Dethiobiotin <=> Biotin. Dethiobiotin + Sulfur donor + 2 S-Adenosyl-L-methionine + 2 e- + 2 H+ <=> Biotin + 2 L-Methionine + 2 5'-Deoxyadenosine (R01078, EC 2.8.1.6). Catalysed by biotin synthase: bioB (KYH19_09650).

Reaction sequence 18 (genes listed for only part of it):
1) 3-Methyl-2-oxobutanoic acid + Acetyl-CoA <=> alpha-Isopropylmalate. Reaction R01213.
2) alpha-Isopropylmalate => (2R,3S)-3-Isopropylmalate. alpha-Isopropylmalate <=> 2-Isopropylmaleate + H2O (R03968, EC 4.2.1.33). Catalysed by 3-isopropylmalate/(R)-2-methylmalate dehydratase large subunit: leuC (KYH19_15260); 3-isopropylmalate/(R)-2-methylmalate dehydratase small subunit: leuD (KYH19_15270). Then: (2R,3S)-3-Isopropylmalate <=> 2-Isopropylmaleate + H2O (R04001, EC 4.2.1.33). Catalysed by 3-isopropylmalate/(R)-2-methylmalate dehydratase large subunit: leuC; 3-isopropylmalate/(R)-2-methylmalate dehydratase small subunit: leuD.
3) (2R,3S)-3-Isopropylmalate <=> 4-Methyl-2-oxopentanoate. (2R,3S)-3-Isopropylmalate + NAD+ <=> (2S)-2-Isopropyl-3-oxosuccinate + NADH + H+ (R04426, EC 1.1.1.85). Catalysed by 3-isopropylmalate dehydrogenase: leuB (KYH19_15280). Then: 4-Methyl-2-oxopentanoate + CO2 <=> (2S)-2-Isopropyl-3-oxosuccinate (R01652). Non-enzymatic.

Reaction sequence 19 (genes listed for only part of it):
1) L-Glutamate <=> L-Glutamyl 5-phosphate. ATP + L-Glutamate <=> ADP + L-Glutamyl 5-phosphate (R00239, EC 2.7.2.11). Catalysed by glutamate 5-kinase: proB (KYH19_20680).
2) L-Glutamyl 5-phosphate <=> L-Glutamate 5-semialdehyde. Reaction R03313.
3) L-Glutamate 5-semialdehyde <=> (S)-1-Pyrroline-5-carboxylate. L-Glutamate 5-semialdehyde <=> (S)-1-Pyrroline-5-carboxylate + H2O (R03314). Non-enzymatic.
4) (S)-1-Pyrroline-5-carboxylate <=> L-Proline. L-Proline + NADP+ <=> (S)-1-Pyrroline-5-carboxylate + NADPH + H+ (R01251, EC 1.5.1.2). Catalysed by pyrroline-5-carboxylate reductase: proC (KYH19_23030).

Reaction sequence 20 (genes listed for only part of it):
1) Sulfate <=> Adenylyl sulfate. ATP + Sulfate <=> Diphosphate + Adenylyl sulfate (R00529, EC 2.7.7.4). Catalysed by sulfate adenylyltransferase subunit 2: cysD (KYH19_03765).
2) Adenylyl sulfate <=> 3'-Phosphoadenylyl sulfate. ATP + Adenylyl sulfate <=> ADP + 3'-Phosphoadenylyl sulfate (R00509, EC 2.7.1.25). Catalysed by adenylylsulfate kinase: cysC (KYH19_14060).
3) 3'-Phosphoadenylyl sulfate <=> Sulfite. Reaction R02021.
4) Sulfite <=> Hydrogen sulfide. Reaction R00858 or R00859.

Reaction sequence 21 (genes listed for only part of it):
1) D-Galactose <=> alpha-D-Galactose (R10619, EC 5.1.3.3). Catalysed by aldose 1-epimerase: KYH19_06520.
2) alpha-D-Galactose <=> alpha-D-Galactose 1-phosphate. Reaction R01092.
3) alpha-D-Galactose 1-phosphate + UDP-glucose <=> UDP-alpha-D-galactose + D-Glucose 1-phosphate. Reaction R00955.
4) UDP-alpha-D-galactose <=> UDP-glucose. UDP-glucose <=> UDP-alpha-D-galactose (R00291, EC 5.1.3.2). Catalysed by UDP-glucose 4-epimerase: galE (KYH19_24080).

Reaction sequence 22 (genes listed for only part of it):
1) D-Glucose 1-phosphate <=> dTDP-glucose. dTTP + D-Glucose 1-phosphate <=> Diphosphate + dTDP-glucose (R02328, EC 2.7.7.24). Catalysed by glucose-1-phosphate thymidylyltransferase: rfbA (KYH19_22120).
2) dTDP-glucose <=> dTDP-4-oxo-6-deoxy-D-glucose. Reaction R06513.
3) dTDP-4-oxo-6-deoxy-D-glucose <=> dTDP-4-dehydro-beta-L-rhamnose (R06514, EC 5.1.3.13). Catalysed by dTDP-4-dehydrorhamnose 3,5-epimerase: rfbC (KYH19_22110).
4) dTDP-4-dehydro-beta-L-rhamnose <=> dTDP-L-rhamnose. Reaction R02777.

Reaction sequence 23 (genes listed for only part of it):
1) L-Aspartate <=> 4-Phospho-L-aspartate. ATP + L-Aspartate <=> ADP + 4-Phospho-L-aspartate (R00480, EC 2.7.2.4). Catalysed by aspartate kinase: KYH19_09910; bifunctional aspartokinase / homoserine dehydrogenase 1: thrA (KYH19_18220).
2) 4-Phospho-L-aspartate <=> L-Aspartate 4-semialdehyde. L-Aspartate 4-semialdehyde + Orthophosphate + NADP+ <=> 4-Phospho-L-aspartate + NADPH + H+ (R02291, EC 1.2.1.11). Catalysed by aspartate-semialdehyde dehydrogenase: KYH19_14685.
3) L-Aspartate 4-semialdehyde <=> L-Homoserine. L-Homoserine + NAD+ <=> L-Aspartate 4-semialdehyde + NADH + H+ (R01773, EC 1.1.1.3). Catalysed by bifunctional aspartokinase / homoserine dehydrogenase 1: thrA. Alternatively: L-Homoserine + NADP+ <=> L-Aspartate 4-semialdehyde + NADPH + H+ (R01775, EC 1.1.1.3). Catalysed by bifunctional aspartokinase / homoserine dehydrogenase 1: thrA.
4) L-Homoserine <=> O-Succinyl-L-homoserine. Succinyl-CoA + L-Homoserine <=> CoA + O-Succinyl-L-homoserine (R01777, EC 2.3.1.46). Catalysed by homoserine O-acetyltransferase/O-succinyltransferase: metX (KYH19_11500).
5) O-Succinyl-L-homoserine <=> L-Cystathionine. O-Succinyl-L-homoserine + L-Cysteine <=> L-Cystathionine + Succinate (R03260, EC 2.5.1.48). Catalysed by cystathionine gamma-synthase: KYH19_11485.
6) From the product of step 3: L-Homoserine <=> O-Phospho-L-homoserine. Reaction R01771.
7) O-Phospho-L-homoserine <=> L-Cystathionine. Reaction R13363.
8) L-Cystathionine <=> L-Homocysteine. Reaction R01286.
9) L-Homocysteine <=> L-Methionine. 5-Methyltetrahydrofolate + L-Homocysteine <=> Tetrahydrofolate + L-Methionine (R00946, EC 2.1.1.13). Catalysed by 5-methyltetrahydrofolate--homocysteine methyltransferase: metH (KYH19_18260). Alternatively: 5-Methyltetrahydropteroyltri-L-glutamate + L-Homocysteine <=> Tetrahydropteroyltri-L-glutamate + L-Methionine (R04405, EC 2.1.1.14). Catalysed by 5-methyltetrahydropteroyltriglutamate--homocysteine methyltransferase: metE (KYH19_20475).

Reaction sequence 24 (genes listed for only part of it):
1) L-Aspartate <=> 4-Phospho-L-aspartate. Reaction R00480 (KYH19_09910, thrA), as in step 1 of reaction sequence 23.
2) 4-Phospho-L-aspartate <=> L-Aspartate 4-semialdehyde. Reaction R02291 (KYH19_14685), as in step 2 of reaction sequence 23.
3) L-Aspartate 4-semialdehyde <=> (2S,4S)-4-Hydroxy-2,3,4,5-tetrahydrodipicolinate. L-Aspartate 4-semialdehyde + Pyruvate <=> (2S,4S)-4-Hydroxy-2,3,4,5-tetrahydrodipicolinate + H2O (R10147, EC 4.3.3.7). Catalysed by 4-hydroxy-tetrahydrodipicolinate synthase: KYH19_10990.
4) (2S,4S)-4-Hydroxy-2,3,4,5-tetrahydrodipicolinate <=> 2,3,4,5-Tetrahydrodipicolinate. 2,3,4,5-Tetrahydrodipicolinate + NAD+ + H2O <=> (2S,4S)-4-Hydroxy-2,3,4,5-tetrahydrodipicolinate + NADH + H+ (R04198, EC 1.17.1.8). Catalysed by 4-hydroxy-tetrahydrodipicolinate reductase: dapB (KYH19_14910). Alternatively: 2,3,4,5-Tetrahydrodipicolinate + NADP+ + H2O <=> (2S,4S)-4-Hydroxy-2,3,4,5-tetrahydrodipicolinate + NADPH + H+ (R04199, EC 1.17.1.8). Catalysed by 4-hydroxy-tetrahydrodipicolinate reductase: dapB.
5) 2,3,4,5-Tetrahydrodipicolinate <=> LL-2,6-Diaminoheptanedioate. Reaction R07613.
6) LL-2,6-Diaminoheptanedioate <=> meso-2,6-Diaminoheptanedioate (R02735, EC 5.1.1.7). Catalysed by diaminopimelate epimerase: dapF (KYH19_18605).
7) meso-2,6-Diaminoheptanedioate <=> L-Lysine. meso-2,6-Diaminoheptanedioate <=> L-Lysine + CO2 (R00451, EC 4.1.1.20). Catalysed by diaminopimelate decarboxylase: lysA (KYH19_09905).

Reaction sequence 25 (genes listed for only part of it):
1) GTP <=> Formamidopyrimidine nucleoside triphosphate. GTP + H2O <=> Formamidopyrimidine nucleoside triphosphate (R00428, EC 3.5.4.16). Catalysed by GTP cyclohydrolase IA: folE (KYH19_00480), folE (KYH19_19790).
2) Formamidopyrimidine nucleoside triphosphate <=> 2,5-Diaminopyrimidine nucleoside triphosphate. Formamidopyrimidine nucleoside triphosphate + H2O <=> 2,5-Diaminopyrimidine nucleoside triphosphate + Formate (R05046, EC 3.5.4.16). Catalysed by GTP cyclohydrolase IA: folE.
3) 2,5-Diaminopyrimidine nucleoside triphosphate <=> 2,5-Diamino-6-(5'-triphosphoryl-3',4'-trihydroxy-2'-oxopentyl)-amino-4-oxopyrimidine (R05048, EC 3.5.4.16). Catalysed by GTP cyclohydrolase IA: folE.
4) 2,5-Diamino-6-(5'-triphosphoryl-3',4'-trihydroxy-2'-oxopentyl)-amino-4-oxopyrimidine <=> 7,8-Dihydroneopterin 3'-triphosphate. 7,8-Dihydroneopterin 3'-triphosphate + H2O <=> 2,5-Diamino-6-(5'-triphosphoryl-3',4'-trihydroxy-2'-oxopentyl)-amino-4-oxopyrimidine (R04639, EC 3.5.4.16). Catalysed by GTP cyclohydrolase IA: folE.
5) 7,8-Dihydroneopterin 3'-triphosphate <=> 6-Carboxy-5,6,7,8-tetrahydropterin. 7,8-Dihydroneopterin 3'-triphosphate + H2O <=> 6-Carboxy-5,6,7,8-tetrahydropterin + Acetaldehyde + Triphosphate (R09959, EC 4.1.2.50). Catalysed by 6-pyruvoyltetrahydropterin/6-carboxytetrahydropterin synthase: KYH19_19795.
6) 6-Carboxy-5,6,7,8-tetrahydropterin <=> 7-Carboxy-7-carbaguanine. 6-Carboxy-5,6,7,8-tetrahydropterin <=> 7-Carboxy-7-carbaguanine + Ammonia (R10002, EC 4.3.99.3). Catalysed by 7-carboxy-7-deazaguanine synthase: KYH19_09180.
7) 7-Carboxy-7-carbaguanine <=> 7-Cyano-7-carbaguanine. Reaction R09978.
8) 7-Cyano-7-carbaguanine <=> 7-Aminomethyl-7-carbaguanine. Reaction R07605.

Reaction sequence 26 (genes listed for only part of it):
1) UDP-N-acetyl-alpha-D-glucosamine <=> UDP-3-O-(3-hydroxytetradecanoyl)-N-acetylglucosamine. (3R)-3-Hydroxytetradecanoyl-[acyl-carrier protein] + UDP-N-acetyl-alpha-D-glucosamine <=> Acyl-carrier protein + UDP-3-O-(3-hydroxytetradecanoyl)-N-acetylglucosamine (R04567, EC 2.3.1.129). Catalysed by UDP-N-acetylglucosamine acyltransferase: lpxA (KYH19_20175).
2) UDP-3-O-(3-hydroxytetradecanoyl)-N-acetylglucosamine <=> UDP-3-O-(3-hydroxytetradecanoyl)-D-glucosamine. Reaction R04587.
3) UDP-3-O-(3-hydroxytetradecanoyl)-D-glucosamine <=> UDP-2,3-bis(3-hydroxytetradecanoyl)glucosamine. UDP-3-O-(3-hydroxytetradecanoyl)-D-glucosamine + (3R)-3-Hydroxytetradecanoyl-[acyl-carrier protein] <=> UDP-2,3-bis(3-hydroxytetradecanoyl)glucosamine + Acyl-carrier protein (R04550, EC 2.3.1.191). Catalysed by UDP-3-O-[3-hydroxymyristoyl] glucosamine N-acyltransferase: lpxD (KYH19_20165).
4) UDP-2,3-bis(3-hydroxytetradecanoyl)glucosamine <=> Lipid X. Reaction R04549.
5) UDP-2,3-bis(3-hydroxytetradecanoyl)glucosamine + Lipid X <=> Lipid A disaccharide. UDP-2,3-bis(3-hydroxytetradecanoyl)glucosamine + Lipid X <=> UDP + Lipid A disaccharide (R04606, EC 2.4.1.182). Catalysed by lipid-A-disaccharide synthase: lpxB (KYH19_15730).
6) Lipid A disaccharide <=> 2,3,2'3'-Tetrakis(3-hydroxytetradecanoyl)-D-glucosaminyl-1,6-beta-D-glucosamine 1,4'-bisphosphate. ATP + Lipid A disaccharide <=> ADP + 2,3,2'3'-Tetrakis(3-hydroxytetradecanoyl)-D-glucosaminyl-1,6-beta-D-glucosamine 1,4'-bisphosphate (R04657, EC 2.7.1.130). Catalysed by tetraacyldisaccharide 4'-kinase: lpxK (KYH19_15890).
7) 2,3,2'3'-Tetrakis(3-hydroxytetradecanoyl)-D-glucosaminyl-1,6-beta-D-glucosamine 1,4'-bisphosphate <=> 3-Deoxy-D-manno-octulosonyl-lipid IV(A). Reaction R04658.
8) 3-Deoxy-D-manno-octulosonyl-lipid IV(A) <=> KDO2-lipid IVA. Reaction R05074.
9) KDO2-lipid IVA <=> Lauroyl-KDO2-lipid IV(A). Dodecanoyl-[acyl-carrier protein] + KDO2-lipid IVA <=> Lauroyl-KDO2-lipid IV(A) + Acyl-carrier protein (R05146, EC 2.3.1.241). Catalysed by Kdo2-lipid IVA lauroyltransferase/acyltransferase: KYH19_17985.
10) Lauroyl-KDO2-lipid IV(A) <=> KDO2-lipid A. Reaction R05075.

Reaction sequence 27 (genes listed for only part of it):
1) IMP <=> Xanthosine 5'-phosphate. IMP + NAD+ + H2O <=> Xanthosine 5'-phosphate + NADH + H+ (R01130, EC 1.1.1.205). Catalysed by IMP dehydrogenase: guaB (KYH19_10490).
2) Xanthosine 5'-phosphate <=> GMP. ATP + Xanthosine 5'-phosphate + Ammonia <=> AMP + Diphosphate + GMP (R01230, EC 6.3.5.2). Catalysed by GMP synthase (glutamine-hydrolysing): guaA (KYH19_14275). Alternatively: ATP + Xanthosine 5'-phosphate + L-Glutamine + H2O <=> AMP + Diphosphate + GMP + L-Glutamate (R01231, EC 6.3.5.2). Catalysed by GMP synthase (glutamine-hydrolysing): guaA.
3) GMP <=> GDP. ATP + GMP <=> ADP + GDP (R00332, EC 2.7.4.8). Catalysed by guanylate kinase: gmk (KYH19_22765).
4) GDP <=> GTP. Reaction R00330.

Reaction sequence 28 (genes listed for only part of it):
1) D-Fructose 6-phosphate <=> D-Glucosamine 6-phosphate. L-Glutamine + D-Fructose 6-phosphate <=> L-Glutamate + D-Glucosamine 6-phosphate (R00768, EC 2.6.1.16). Catalysed by glutamine---fructose-6-phosphate transaminase (isomerizing): glmS (KYH19_22370).
2) D-Glucosamine 6-phosphate <=> alpha-D-Glucosamine 1-phosphate. Reaction R02060.
3) alpha-D-Glucosamine 1-phosphate <=> N-Acetyl-alpha-D-glucosamine 1-phosphate. Reaction R05332.
4) N-Acetyl-alpha-D-glucosamine 1-phosphate <=> UDP-N-acetyl-alpha-D-glucosamine. Reaction R00416.
5) UDP-N-acetyl-alpha-D-glucosamine <=> UDP-N-acetyl-3-(1-carboxyvinyl)-D-glucosamine. Phosphoenolpyruvate + UDP-N-acetyl-alpha-D-glucosamine <=> UDP-N-acetyl-3-(1-carboxyvinyl)-D-glucosamine + Orthophosphate (R00660, EC 2.5.1.7). Catalysed by UDP-N-acetylglucosamine 1-carboxyvinyltransferase: murA (KYH19_04015).
6) UDP-N-acetyl-3-(1-carboxyvinyl)-D-glucosamine <=> UDP-N-acetylmuramate. UDP-N-acetylmuramate + NAD+ <=> UDP-N-acetyl-3-(1-carboxyvinyl)-D-glucosamine + NADH + H+ (R03191, EC 1.3.1.98). Catalysed by UDP-N-acetylmuramate dehydrogenase: murB (KYH19_17560). Alternatively: UDP-N-acetylmuramate + NADP+ <=> UDP-N-acetyl-3-(1-carboxyvinyl)-D-glucosamine + NADPH + H+ (R03192, EC 1.3.1.98). Catalysed by UDP-N-acetylmuramate dehydrogenase: murB.

Reaction sequence 29 (genes listed for only part of it):
1) Ammonia <=> L-Glutamine. ATP + L-Glutamate + Ammonia <=> ADP + Orthophosphate + L-Glutamine (R00253, EC 6.3.1.2). Catalysed by glutamine synthetase: KYH19_05175.
2) L-Glutamine <=> Carbamoyl phosphate. 2 ATP + L-Glutamine + HCO3- + H2O <=> 2 ADP + Orthophosphate + L-Glutamate + Carbamoyl phosphate (R00575, EC 6.3.5.5). Catalysed by carbamoyl-phosphate synthase large subunit: carB (KYH19_21385); carbamoyl-phosphate synthase small subunit: carA (KYH19_14495).
3) Carbamoyl phosphate <=> L-Citrulline. Reaction R01398.
4) L-Citrulline <=> N-(L-Arginino)succinate. ATP + L-Citrulline + L-Aspartate <=> AMP + Diphosphate + N-(L-Arginino)succinate (R01954, EC 6.3.4.5). Catalysed by argininosuccinate synthase: argG (KYH19_22985).
5) N-(L-Arginino)succinate <=> L-Arginine. N-(L-Arginino)succinate <=> Fumarate + L-Arginine (R01086, EC 4.3.2.1). Catalysed by argininosuccinate lyase: argH (KYH19_23040).
6) L-Arginine <=> CO2 + Ammonia. Reaction R13308.

Reaction sequence 30 (genes listed for only part of it):
1) L-Aspartate <=> Iminoaspartate. L-Aspartate + Oxygen <=> Iminoaspartate + Hydrogen peroxide (R00481, EC 1.4.3.16). Catalysed by L-aspartate oxidase: nadB (KYH19_20400).
2) Iminoaspartate <=> Quinolinate. Quinolinate + 2 H2O + Orthophosphate <=> Iminoaspartate + Glycerone phosphate (R04292, EC 2.5.1.72). Catalysed by quinolinate synthase: nadA (KYH19_20405).
3) Quinolinate <=> Nicotinate D-ribonucleotide. Nicotinate D-ribonucleotide + Diphosphate + CO2 <=> Quinolinate + 5-Phospho-alpha-D-ribose 1-diphosphate (R03348, EC 2.4.2.19). Catalysed by nicotinate-nucleotide pyrophosphorylase (carboxylating): nadC (KYH19_13670).
4) Nicotinate D-ribonucleotide <=> Deamino-NAD+. Reaction R03005.
5) Deamino-NAD+ <=> NAD+. Reaction R00189 or R00257.

Reaction sequence 31 (genes listed for only part of it):
1) Pyruvate <=> (R)-2-Methylmalate. Reaction R07399.
2) (R)-2-Methylmalate <=> 2-Methylmaleate. (R)-2-Methylmalate <=> 2-Methylmaleate + H2O (R03896, EC 4.2.1.35). Catalysed by 3-isopropylmalate/(R)-2-methylmalate dehydratase large subunit: leuC; 3-isopropylmalate/(R)-2-methylmalate dehydratase small subunit: leuD.
3) 2-Methylmaleate <=> D-erythro-3-Methylmalate. 2-Methylmaleate + H2O <=> D-erythro-3-Methylmalate (R03898, EC 4.2.1.35). Catalysed by 3-isopropylmalate/(R)-2-methylmalate dehydratase large subunit: leuC; 3-isopropylmalate/(R)-2-methylmalate dehydratase small subunit: leuD.
4) D-erythro-3-Methylmalate <=> 2-Oxobutanoate. 2-Oxobutanoate + CO2 + NADH + H+ <=> D-erythro-3-Methylmalate + NAD+ (R00994, EC 1.1.1.85). Catalysed by 3-isopropylmalate dehydrogenase: leuB.

Reaction sequence 32 (genes listed for only part of it):
1) D-Glucose 1-phosphate <=> ADP-glucose. Reaction R00948.
2) ADP-glucose <=> Amylose. ADP-glucose + Amylose <=> ADP + Amylose (R02421, EC 2.4.1.21). Catalysed by starch synthase: KYH19_18925.
3) Amylose <=> Starch (R02110, EC 2.4.1.18). Catalysed by 1,4-alpha-glucan branching enzyme: glgB (KYH19_02055).
4) Starch <=> Maltodextrin. Reaction R11261.
5) Maltodextrin <=> 1-alpha-D-[(1->4)-alpha-D-Glucosyl](n-1)-alpha-D-glucopyranoside. Reaction R01824.
6) 1-alpha-D-[(1->4)-alpha-D-Glucosyl](n-1)-alpha-D-glucopyranoside <=> alpha,alpha-Trehalose. 1-alpha-D-[(1->4)-alpha-D-Glucosyl](n-1)-alpha-D-glucopyranoside + H2O <=> alpha,alpha-Trehalose + Maltodextrin (R11256, EC 3.2.1.141). Catalysed by maltooligosyltrehalose trehalohydrolase: treZ (KYH19_14985).

Reaction sequence 33 (genes listed for only part of it):
1) L-Methionine <=> S-Adenosyl-L-methionine. Orthophosphate + Diphosphate + S-Adenosyl-L-methionine <=> ATP + L-Methionine + H2O (R00177, EC 2.5.1.6). Catalysed by S-adenosylmethionine synthetase: metK (KYH19_19055).
2) S-Adenosyl-L-methionine <=> S-Adenosyl-L-homocysteine. Reaction R04858.
3) S-Adenosyl-L-homocysteine <=> L-Homocysteine. S-Adenosyl-L-homocysteine + H2O <=> Adenosine + L-Homocysteine (R00192, EC 3.13.2.1). Catalysed by adenosylhomocysteinase: ahcY (KYH19_23825).
4) L-Serine + L-Homocysteine <=> L-Cystathionine. Reaction R01290.

Further reactions:
(S)-3-Hydroxyhexadecanoyl-CoA <=> 3-Oxopalmitoyl-CoA. (S)-3-Hydroxyhexadecanoyl-CoA + NAD+ <=> 3-Oxopalmitoyl-CoA + NADH + H+ (R04737, EC 1.1.1.35). Catalysed by 3-hydroxyacyl-CoA dehydrogenase: KYH19_16825.
(S)-3-Hydroxytetradecanoyl-CoA <=> 3-Oxotetradecanoyl-CoA. (S)-3-Hydroxytetradecanoyl-CoA + NAD+ <=> 3-Oxotetradecanoyl-CoA + NADH (R04739, EC 1.1.1.35). Catalysed by 3-hydroxyacyl-CoA dehydrogenase: KYH19_16825.
(S)-3-Hydroxydodecanoyl-CoA <=> 3-Oxododecanoyl-CoA. (S)-3-Hydroxydodecanoyl-CoA + NAD+ <=> 3-Oxododecanoyl-CoA + NADH + H+ (R04741, EC 1.1.1.35). Catalysed by 3-hydroxyacyl-CoA dehydrogenase: KYH19_16825.
(S)-Hydroxydecanoyl-CoA <=> 3-Oxodecanoyl-CoA. (S)-Hydroxydecanoyl-CoA + NAD+ <=> 3-Oxodecanoyl-CoA + NADH + H+ (R04743, EC 1.1.1.35). Catalysed by 3-hydroxyacyl-CoA dehydrogenase: KYH19_16825.
(S)-3-Hydroxyoctanoyl-CoA <=> 3-Oxooctanoyl-CoA. (S)-3-Hydroxyoctanoyl-CoA + NAD+ <=> 3-Oxooctanoyl-CoA + NADH + H+ (R04745, EC 1.1.1.35). Catalysed by 3-hydroxyacyl-CoA dehydrogenase: KYH19_16825.
(S)-Hydroxyhexanoyl-CoA <=> 3-Oxohexanoyl-CoA. (S)-Hydroxyhexanoyl-CoA + NAD+ <=> 3-Oxohexanoyl-CoA + NADH + H+ (R04748, EC 1.1.1.35). Catalysed by 3-hydroxyacyl-CoA dehydrogenase: KYH19_16825.
3-Oxohexanoyl-CoA <=> Butanoyl-CoA + Acetyl-CoA. Acetyl-CoA + Butanoyl-CoA <=> CoA + 3-Oxohexanoyl-CoA (R01177, EC 2.3.1.9). Catalysed by acetyl-CoA C-acetyltransferase: KYH19_06090.
Crotonoyl-CoA <=> (S)-3-Hydroxybutanoyl-CoA. (S)-3-Hydroxybutanoyl-CoA <=> Crotonoyl-CoA + H2O (R03026, EC 4.2.1.150). Catalysed by short-chain-enoyl-CoA hydratase: KYH19_21450.
(S)-3-Hydroxybutanoyl-CoA <=> Acetoacetyl-CoA. (S)-3-Hydroxybutanoyl-CoA + NAD+ <=> Acetoacetyl-CoA + NADH + H+ (R01975, EC 1.1.1.35). Catalysed by 3-hydroxyacyl-CoA dehydrogenase: KYH19_16825.
Acetoacetyl-CoA <=> Acetyl-CoA. 2 Acetyl-CoA <=> CoA + Acetoacetyl-CoA (R00238, EC 2.3.1.9). Catalysed by acetyl-CoA C-acetyltransferase: KYH19_06090.
Acetyl-CoA <=> Malonyl-CoA. ATP + Acetyl-CoA + HCO3- <=> ADP + Orthophosphate + Malonyl-CoA (R00742, EC 6.4.1.2). Catalysed by acetyl-CoA carboxylase, biotin carboxylase subunit: accC (KYH19_02120), accC (KYH19_23160); acetyl-CoA carboxylase carboxyl transferase subunit beta: accD (KYH19_12570); acetyl-CoA carboxylase biotin carboxyl carrier protein: accB (KYH19_23165).
3-Oxopropanoate <=> 3-Hydroxypropanoate. 3-Hydroxypropanoate + NADP+ <=> 3-Oxopropanoate + NADPH + H+ (R09289, EC 1.1.1.-). Catalysed by 3-hydroxy acid dehydrogenase / malonic semialdehyde reductase: KYH19_14350.
(S)-Methylmalonyl-CoA <=> (R)-Methylmalonyl-CoA. (R)-Methylmalonyl-CoA <=> (S)-Methylmalonyl-CoA (R02765, EC 5.1.99.1). Catalysed by methylmalonyl-CoA/ethylmalonyl-CoA epimerase: mce (KYH19_10625).
(R)-Methylmalonyl-CoA <=> Succinyl-CoA (R00833, EC 5.4.99.2). Catalysed by methylmalonyl-CoA mutase, C-terminal domain: KYH19_21445.
Malonyl-CoA + Acyl-carrier protein <=> Malonyl-[acyl-carrier protein]. Malonyl-CoA + Acyl-carrier protein <=> CoA + Malonyl-[acyl-carrier protein] (R01626, EC 2.3.1.39). Catalysed by [acyl-carrier-protein] S-malonyltransferase: fabD (KYH19_19785).
(2S)-Ethylmalonyl-CoA <=> (2R)-Ethylmalonyl-CoA (R09979, EC 5.1.99.1). Catalysed by methylmalonyl-CoA/ethylmalonyl-CoA epimerase: mce.
2-Oxoglutarate <=> L-Glutamate. L-Glutamate + NADP+ + H2O <=> 2-Oxoglutarate + Ammonia + NADPH + H+ (R00248, EC 1.4.1.13). Catalysed by glutamate synthase (NADPH) large chain: gltB (KYH19_07905).
D-Erythrose 4-phosphate + Glycerone phosphate <=> Sedoheptulose 1,7-bisphosphate. Sedoheptulose 1,7-bisphosphate <=> Glycerone phosphate + D-Erythrose 4-phosphate (R01829, EC 4.1.2.13). Catalysed by fructose-bisphosphate aldolase, class II: fbaA.
7,8-Dihydroneopterin <=> 6-(Hydroxymethyl)-7,8-dihydropterin. 7,8-Dihydroneopterin <=> Glycolaldehyde + 6-(Hydroxymethyl)-7,8-dihydropterin (R03504, EC 4.1.2.25). Catalysed by 7,8-dihydroneopterin aldolase/epimerase/oxygenase: folB (KYH19_09835).
6-(Hydroxymethyl)-7,8-dihydropterin <=> 6-Hydroxymethyl-7,8-dihydropterin diphosphate. ATP + 6-(Hydroxymethyl)-7,8-dihydropterin <=> AMP + 6-Hydroxymethyl-7,8-dihydropterin diphosphate (R03503, EC 2.7.6.3). Catalysed by 2-amino-4-hydroxy-6-hydroxymethyldihydropteridine diphosphokinase: folK (KYH19_04055).
6-(Hydroxymethyl)-7,8-dihydropterin <=> Dihydropteroate. 6-(Hydroxymethyl)-7,8-dihydropterin + 4-Aminobenzoate <=> Dihydropteroate + H2O (R03066, EC 2.5.1.15). Catalysed by dihydropteroate synthase: folP (KYH19_23945).
6-Hydroxymethyl-7,8-dihydropterin diphosphate <=> Dihydropteroate. 6-Hydroxymethyl-7,8-dihydropterin diphosphate + 4-Aminobenzoate <=> Diphosphate + Dihydropteroate (R03067, EC 2.5.1.15). Catalysed by dihydropteroate synthase: folP.
Uroporphyrinogen III <=> Precorrin 2. 2 S-Adenosyl-L-methionine + Uroporphyrinogen III <=> 2 S-Adenosyl-L-homocysteine + Precorrin 2 (R03194, EC 2.1.1.107). Catalysed by uroporphyrin-III C-methyltransferase: cobA (KYH19_03750), cobA (KYH19_03795), cobA (KYH19_09055).
15-cis-Phytoene <=> all-trans-Phytofluene. 15-cis-Phytoene + Acceptor <=> all-trans-Phytofluene + Reduced acceptor (R09692, EC 1.3.99.28, 1.3.99.29, 1.3.99.31). Catalysed by phytoene desaturase: crtI (KYH19_17550).

Name of this pathway: Metabolic pathways - Pedobacter sp. D749
KEGG pathway pev01100
